AGORA 1.03 Bifidobacterium longum E18: Peptide metabolism
Organism: Bifidobacterium longum E18
18 reactions and 4 genes.

1. Hydrolysis of L-alanyl-L-aspartate (ALAASP1c)
   L-alanyl-L-aspartate + H2O <=> L-alanine + L-aspartate(1-)  (cytosol)
   Genes: 1322347.3.peg.494 or 1322347.3.peg.445 or 1322347.3.peg.494 or (1322347.3.peg.1591 or 1322347.3.peg.1590)

2. Hydrolysis of L-alanyl-L-glutamine (ALAGLN1c)
   L-alanyl-L-glutamine + H2O <=> L-alanine + L-glutamine  (cytosol)
   Genes: 1322347.3.peg.494 or 1322347.3.peg.445 or 1322347.3.peg.494 or (1322347.3.peg.1591 or 1322347.3.peg.1590)

3. Hydrolysis of L-alanyl-L-glutamate (ALAGLU1c)
   L-alanyl-L-glutamate + H2O <=> L-alanine + L-glutamate(1-)  (cytosol)
   Genes: 1322347.3.peg.494 or 1322347.3.peg.445 or 1322347.3.peg.494 or (1322347.3.peg.1591 or 1322347.3.peg.1590)

4. Hydrolysis of L-alanylglycine (ALAGLY1c)
   L-alanylglycine + H2O <=> L-alanine + Glycine  (cytosol)
   Genes: 1322347.3.peg.494 or 1322347.3.peg.445 or 1322347.3.peg.494 or (1322347.3.peg.1591 or 1322347.3.peg.1590)

5. Hydrolysis of L-alanyl-L-histidine (ALAHIS1c)
   L-alanyl-L-histidine + H2O <=> L-alanine + L-histidine  (cytosol)
   Genes: 1322347.3.peg.494 or 1322347.3.peg.445 or 1322347.3.peg.494 or (1322347.3.peg.1591 or 1322347.3.peg.1590)

6. Hydrolysis of L-alanyl-L-leucine (ALALEU1c)
   L-alanyl-L-leucine + H2O <=> L-alanine + L-leucine  (cytosol)
   Genes: 1322347.3.peg.494 or 1322347.3.peg.445 or 1322347.3.peg.494 or (1322347.3.peg.1591 or 1322347.3.peg.1590)

7. Hydrolysis of L-alanyl-L-threonine (ALATHR1c)
   L-alanyl-L-threonine + H2O <=> L-alanine + L-threonine  (cytosol)
   Genes: 1322347.3.peg.494 or 1322347.3.peg.445 or 1322347.3.peg.494 or (1322347.3.peg.1591 or 1322347.3.peg.1590)

8. Hydrolysis of L-methionyl-L-alanine (METALA1c)
   H2O + L-methionyl-L-alanine <=> L-alanine + L-methionine  (cytosol)
   Genes: (1322347.3.peg.1591 or 1322347.3.peg.1590) or 1322347.3.peg.445 or 1322347.3.peg.494 or 1322347.3.peg.494

9. Hydrolysis of Glycyl-L-methionine (GLYMET1c)
   Glycyl-L-methionine + H2O <=> Glycine + L-methionine  (cytosol)
   Genes: 1322347.3.peg.494 or 1322347.3.peg.445 or 1322347.3.peg.494 or (1322347.3.peg.1591 or 1322347.3.peg.1590)

10. Hydrolysis of Glycyl-L-asparagine (GLYASN1c)
   Glycyl-L-asparagine + H2O <=> L-asparagine + Glycine  (cytosol)
   Genes: 1322347.3.peg.494 or 1322347.3.peg.445 or 1322347.3.peg.494 or (1322347.3.peg.1591 or 1322347.3.peg.1590)

11. Hydrolysis of Glycyl-L-aspartate (GLYASP1c)
   Glycyl-L-aspartate + H2O <=> L-aspartate(1-) + Glycine  (cytosol)
   Genes: 1322347.3.peg.494 or 1322347.3.peg.445 or 1322347.3.peg.494 or (1322347.3.peg.1591 or 1322347.3.peg.1590)

12. Hydrolysis of Glycyl-L-glutamine (GLYGLN1c)
   Glycyl-L-glutamine + H2O <=> L-glutamine + Glycine  (cytosol)
   Genes: 1322347.3.peg.494 or 1322347.3.peg.445 or 1322347.3.peg.494 or (1322347.3.peg.1591 or 1322347.3.peg.1590)

13. Hydrolysis of Glycyl-L-glutamate (GLYGLU1c)
   Glycyl-L-glutamate + H2O <=> L-glutamate(1-) + Glycine  (cytosol)
   Genes: 1322347.3.peg.494 or 1322347.3.peg.445 or 1322347.3.peg.494 or (1322347.3.peg.1591 or 1322347.3.peg.1590)

14. Hydrolysis of Glycylleucine (GLYLEUHYDROc), EC 3.4.11.2
   Glycylleucine + H2O <=> Glycine + L-leucine  (cytosol)
   Genes: 1322347.3.peg.494 or 1322347.3.peg.445 or 1322347.3.peg.494 or (1322347.3.peg.1591 or 1322347.3.peg.1590)

15. Hydrolysis of Glycylphenylalanine (GLYPHEHYc), EC 3.4.11.2, 3.4.13
   Glycylphenylalanine + H2O <=> Glycine + L-phenylalanine  (cytosol)
   Genes: 1322347.3.peg.494 or 1322347.3.peg.445 or 1322347.3.peg.494 or (1322347.3.peg.1591 or 1322347.3.peg.1590)

16. Hydrolysis of Prolylglycine (GLYPROPRO1c), EC 3.4.13.18
   Glycylproline + H2O <=> Glycine + L-proline  (cytosol)
   Genes: 1322347.3.peg.494 or 1322347.3.peg.445 or 1322347.3.peg.494 or (1322347.3.peg.1591 or 1322347.3.peg.1590)

17. Hydrolysis of Glycyl-L-tyrosine (GLYTYR1c)
   Glycyl-L-tyrosine + H2O <=> Glycine + L-tyrosine  (cytosol)
   Genes: 1322347.3.peg.494 or 1322347.3.peg.445 or 1322347.3.peg.494 or (1322347.3.peg.1591 or 1322347.3.peg.1590)

18. Gly-Cys aminopeptidase (AMPTASEGC)
   Gly-Cys + H2O => L-cysteine + Glycine  (cytosol)
   Genes: 1322347.3.peg.494 or 1322347.3.peg.445 or 1322347.3.peg.494 or (1322347.3.peg.1591 or 1322347.3.peg.1590)